Organism: Rattus norvegicus
Category: Metabolic

Summary:
A triglyceride (TG, triacylglycerol, TAG, or triacylglyceride) is an ester derived from glycerol and three fatty acids. Triglycerides are the main constituents of body fat in humans and other animals, as well as vegetable fat. They are also present in the blood to enable the bidirectional transference of adipose fat and blood glucose from the liver, and are a major component of human skin oils (Wikipedia). De novo biosynthesis of triglycerides is also known as the phosphatidic acid pathway, and it is mainly associated with the liver and adipose tissue. All membrane-localized enzymes are coloured dark green in the image. First, dihydroxyacetone phosphate (or glycerone phosphate) from glycolysis is used by the cytosolic enzyme glycerol-3-phosphate dehydrogenase [NAD(+)] to synthesize sn-glycerol 3-phosphate. Second, the mitochondrial outer membrane enzyme glycerol-3-phosphate acyltransferase esterifies an acyl-group to the sn-1 position of sn-glycerol 3-phosphate to form 1-acyl-sn-glycerol 3-phosphate (lysophosphatidic acid or LPA). The next three steps are localized to the endoplasmic reticulum membrane. The enzyme 1-acyl-sn-glycerol-3-phosphate acyltransferase converts LPA into phosphatidic acid (1,2-diacyl-sn-glycerol 3-phosphate) by esterifying an acyl-group to the sn-2 position of the glycerol backbone. Next, magnesium-dependent phosphatidate phosphatase catalyzes the conversion of phosphatidic acid into diacylglycerol. Last, the enzyme diacylglycerol O-acyltransferase synthesizes triacylglycerol from diacylglycerol and a fatty acyl-CoA.

Proteins:
Glycerol-3-phosphate dehydrogenase [NAD(+)] (Gpd1l, D3ZAP9); Glycerol-3-phosphate acyltransferase 2, mitochondrial (Gpat2, D3ZI76); 1-acylglycerol-3-phosphate O-acyltransferase 1; Lipin 2; Diacylglycerol O-acyltransferase 1 (Dgat1, Q9ERM3)

Metabolites:
Anteisotridecanoyl-CoA; Coenzyme A; DG(i-24:0/13:0/0:0); Dihydroxyacetone phosphate; Glycerol 3-phosphate; Hydrogen Ion; Isotetracosanoyl-CoA; LPA(i-24:0/0:0); NAD; NADH; PA(i-24:0/13:0); Phosphate; TG(i-24:0/13:0/a-13:0); Tridecanoyl-CoA; Water

Steps:
1. NADH + Dihydroxyacetone phosphate + Hydrogen Ion => NAD + Glycerol 3-phosphate; catalysed by Glycerol-3-phosphate dehydrogenase [NAD(+)], cytoplasmic (Gpd1l)
2. Isotetracosanoyl-CoA + Glycerol 3-phosphate => Coenzyme A + LPA(i-24:0/0:0); catalysed by Glycerol-3-phosphate acyltransferase 2, mitochondrial (Gpat2)
3. Transport: LPA(i-24:0/0:0) [Mitochondrial Outer Membrane] => LPA(i-24:0/0:0) [Endoplasmic Reticulum Membrane]
4. Tridecanoyl-CoA + LPA(i-24:0/0:0) => Coenzyme A + PA(i-24:0/13:0); catalysed by 1-acylglycerol-3-phosphate O-acyltransferase 1
5. Water + PA(i-24:0/13:0) => Phosphate + DG(i-24:0/13:0/0:0); catalysed by Lipin 2
6. Anteisotridecanoyl-CoA + DG(i-24:0/13:0/0:0) => Coenzyme A + TG(i-24:0/13:0/a-13:0); catalysed by Diacylglycerol O-acyltransferase (Dgat1)

Linked pathways:
Glycolysis via Dihydroxyacetone phosphate

Pathway: De Novo Triacylglycerol Biosynthesis TG(i-24:0/13:0/a-13:0) (SMP0108014, PW109055)